Oxidative phosphorylation in Enterobacteriaceae bacterium 9_2_54FAA
Subsystem of AGORA 1.03 Enterobacteriaceae bacterium 9_2_54FAA, a genome-scale metabolic model of Enterobacteriaceae bacterium 9_2_54FAA. It holds 3 reactions and 5 genes.

1. Cytochrome Cbb3 oxidase (Ubiquinol) (CCOuq)
   4 proton [cytosol] + 0.5 O2 [cytosol] + Ubiquinol-8 [cytosol] => Water [cytosol] + 4 proton [extracellular space] + Ubiquinone-8 [cytosol]

2. Cytochrome oxidase, proton pump (Menaquinol) (CYOmq)
   4 proton [cytosol] + Menaquinol 8 [cytosol] + 0.5 O2 [cytosol] => Water [cytosol] + 4 proton [extracellular space] + Menaquinone 8 [cytosol]
   Genes: ENTCAN_07431 and ENTCAN_07430 and ENTCAN_07429 and ENTCAN_07428

3. Inorganic Diphosphatase (PPA), EC 3.6.1.1
   Water + Diphosphate => proton + 2 hydrogenphosphate  (cytosol)
   Genes: 469613.3.peg.2918

Genes: ENTCAN_07431, ENTCAN_07430, ENTCAN_07429, ENTCAN_07428, 469613.3.peg.2918